AGORA2 Salmonella enterica subsp enterica serovar Newport str CVM 21550: Methane metabolism
Organism: Salmonella enterica subsp enterica serovar Newport str CVM 21550
5 reactions and 5 genes.

reaction | equation | compartment | EC | gene rule | PMID
6P3HXI: 6-phospho-3-hexuloisomerase | D-arabino-6-Phospho-hex-3-ulose <=> D-Fructose 6-phosphate | cytosol | 5.3.1.27 | WP_001149561.1 or SEEN550_RS25110 | -
FALDGAT: alpha,beta-Dihydroxyethyl-TPP:formaldehyde glycolaldehydetransferase | alpha,beta-Dihydroxyethyl-ThDP + formaldehyde <=> glycerone + H+ + Thiamine diphosphate | cytosol | - | WP_000006777.1 | -
X5PGAT: D-Xylulose-5-phosphate:formaldehyde glycolaldehydetransferase | formaldehyde + D-xylulose 5-phosphate(2-) <=> glycerone + Glyceraldehyde 3-phosphate | cytosol | - | WP_000006777.1 | -
FALDH2: formaldehyde dehydrogenase | hydroxymethylglutathione + NAD+ <=> S-formylglutathionate(1-) + H+ + NADH | cytosol | 1.1.1, 1.1.1.284 | SEEN550_RS11205 | -
SHMGTyOX: S-(hydroxymethyl)glutathione:NADP+ oxidoreductase | S-(hydroxymethyl)glutathione(1-) + NADP+ <=> S-formylglutathionate(1-) + H+ + NADPH | cytosol | 1.1.1.284 | WP_000646110.1 or SEEN550_RS11205 | -

Genes: WP_001149561.1, SEEN550_RS25110, WP_000006777.1, SEEN550_RS11205, WP_000646110.1